A KEGG organism pathway
Organism: Staphylococcus aureus subsp. aureus ED98 (Prokaryotes > Bacteria > Bacilli > Staphylococcus)
The steps and any description are KEGG's general ones. This genome's genes are matched to them by orthology.

## Genes
  SAAV_0709: glycosyl transferase, group 4 family protein [K02851; EC 2.7.8.33, 2.7.8.35]

This pathway is O-Antigen repeat unit biosynthesis - Staphylococcus aureus subsp. aureus ED98.
KEGG pathway sad00542
Class: Metabolism > Glycan biosynthesis and metabolism
